One subsystem of Thermotoga_maritima_MSB8_GCF_000008545.1 (wupeng1998/PEAR), a genome-scale metabolic model of Thermotoga maritima MSB8: 7 reactions and 12 genes.
The model file names no subsystems; reactions are grouped by the subsystem or pathway that their identifiers have in BiGG, VMH, KEGG or MetaCyc, so a group may be only a fragment of its pathway.

1. ATP synthase (four protons for one ATP) (periplasm), EC 3.6.3.14, 7.1.2.2, 7.2.2.1
   ADP [cytosol] + 4 H+ [periplasm] + Phosphate [cytosol] → ATP [cytosol] + H2O [cytosol] + 3 H+ [cytosol]
   Genes: WP_004082059.1 or WP_004082064.1 Closed in the default model.

2. NADH dehydrogenase (menaquinone-8 & 3 protons) (periplasm), EC 1.6.5.3, 7.1.1.2
   4 H+ [cytosol] + Menaquinone 8 [cytosol] + NADH [cytosol] → 3 H+ [periplasm] + Menaquinol 8 [cytosol] + NAD+ [cytosol]
   Genes: WP_004082918.1 or WP_004080086.1

3. NADH dehydrogenase (demethylmenaquinone-8 & 3 protons) (periplasm), EC 1.6.5.3, 7.1.1.2
   2-Demethylmenaquinone 8 [cytosol] + 4 H+ [cytosol] + NADH [cytosol] → 2-Demethylmenaquinol 8 [cytosol] + 3 H+ [periplasm] + NAD+ [cytosol]
   Genes: WP_004082918.1 or WP_004080086.1

4. Thioredoxin reductase (NADPH), EC 1.6.4.5, 1.8.1.8, 1.8.1.9
   H+ + NADPH + Oxidized thioredoxin → NADP+ + Reduced thioredoxin  (cytosol)
   Genes: WP_004080734.1 or WP_004082725.1

5. ATP synthase (four protons for one ATP) (periplasm)
   3 ADP [cytosol] + 14 H+ [periplasm] + 3 Phosphate [cytosol] → 3 ATP [cytosol] + 3 H2O [cytosol] + 11 H+ [cytosol]
   Genes: WP_004082059.1 or WP_004082074.1 or WP_004082064.1 Closed in the default model.

6. ATP synthase (four protons for one ATP), EC 3.6.3.14
   ADP [cytosol] + 4 H+ [extracellular space] + Phosphate [cytosol] → ATP [cytosol] + H2O [cytosol] + 3 H+ [cytosol]
   Genes: WP_004082057.1 and WP_004082059.1 and WP_004082062.1 and WP_004082064.1 and WP_004082066.1 and WP_004082072.1 and WP_004082074.1 and WP_004082076.1 Closed in the default model.

7. Succinate dehydrogenase (irreversible), EC 1.3.5.1
   Ubiquinone-8 + Succinate → Fumarate + Ubiquinol-8  (cytosol)
   Genes: none (spontaneous)

Subsystem: Oxidative Phosphorylation